One subsystem of AGORA2 Lachnospiraceae bacterium 2 1 46FAA, a genome-scale metabolic model of Lachnospiraceae bacterium 2 1 46FAA, version 2.01: 4 reactions and 5 genes.
Reactions are grouped by the subsystem they have in other AGORA2 strains.

reaction | equation | compartment | EC | gene rule | PMID
Oxaloacetate Decarboxylase | H+ + Oxaloacetate → CO2 + Pyruvate | cytoplasm | 1.1.1.38, 1.1.1.40, 4.1.1.-, 4.1.1.3 | Lachnospiraceae_bacterium_2_1_46FAA__.RAST.CDS.864 or Lachnospiraceae_bacterium_2_1_46FAA__.RAST.CDS.866 or Lachnospiraceae_bacterium_2_1_46FAA__.RAST.CDS.865 | -
ATP:(R)-Glycerate 3-Phosphotransferase Ec:2.7.1.31 | ATP + D-glycerate → 3-Phospho-D-glycerate + ADP + H+ | cytoplasm | 2.7.1.31 | Lachnospiraceae_bacterium_2_1_46FAA__.RAST.CDS.441 | -
Isocitrate:NADP+ Oxidoreductase (Decarboxylating) Ec:1.1.1.42 | Isocitrate + NADP+ ⇌ oxalatosuccinate(3-) + H+ + NADPH | cytoplasm | 1.1.1.42 | Lachnospiraceae_bacterium_2_1_46FAA__.RAST.CDS.1043 | -
Oxalosuccinate:NADP+ Oxidoreductase (Decarboxylating) Ec:1.1.1.42 | oxalatosuccinate(3-) + H+ → 2-Oxoglutarate + CO2 | cytoplasm | 1.1.1.42 | Lachnospiraceae_bacterium_2_1_46FAA__.RAST.CDS.1043 | -

Genes: Lachnospiraceae_bacterium_2_1_46FAA__.RAST.CDS.864, Lachnospiraceae_bacterium_2_1_46FAA__.RAST.CDS.866, Lachnospiraceae_bacterium_2_1_46FAA__.RAST.CDS.865, Lachnospiraceae_bacterium_2_1_46FAA__.RAST.CDS.1043, Lachnospiraceae_bacterium_2_1_46FAA__.RAST.CDS.441

Subsystem: Unassigned